A KEGG organism pathway
Organism: Xenorhabdus bovienii SS-2004 (Prokaryotes > Bacteria > Enterobacteria > Xenorhabdus)
Derived from the reference map by orthology, which does not show that the pathway is active here.

[Reaction sequence 1]
1. Sulfate => Adenylyl sulfate. ATP + Sulfate <=> Diphosphate + Adenylyl sulfate (R00529, EC 2.7.7.4). Catalysed by sulfate adenylyltransferase subunit 1: cysN (XBJ1_3607); sulfate adenylyltransferase subunit 2: cysD (XBJ1_3608).
2. Adenylyl sulfate => 3'-Phosphoadenylyl sulfate. ATP + Adenylyl sulfate <=> ADP + 3'-Phosphoadenylyl sulfate (R00509, EC 2.7.1.25). Catalysed by adenylylsulfate kinase: cysC (XBJ1_3606).
3. 3'-Phosphoadenylyl sulfate => Sulfite. Thioredoxin + 3'-Phosphoadenylyl sulfate <=> Thioredoxin disulfide + Sulfite + Adenosine 3',5'-bisphosphate (R02021, EC 1.8.4.8). Catalysed by phosphoadenosine phosphosulfate reductase: cysH (XBJ1_3610).
4. Sulfite => Hydrogen sulfide. Hydrogen sulfide + 3 NADP+ + 3 H2O <=> Sulfite + 3 NADPH + 3 H+ (R00858, EC 1.8.1.2). Catalysed by sulfite reductase (NADPH) flavoprotein alpha-component: cysJ (XBJ1_3612); sulfite reductase (NADPH) hemoprotein beta-component: cysI (XBJ1_3611).

[Further reactions]
* Hydrogen sulfide => L-Cysteine. O-Acetyl-L-serine + Hydrogen sulfide <=> L-Cysteine + Acetate (R00897, EC 2.5.1.47). Catalysed by cysteine synthase: XBJ1_1629, cysK (XBJ1_3122).

Name of this pathway: Sulfur cycle - Xenorhabdus bovienii SS-2004
KEGG pathway xbo01320
Class: Pathway map

[Modules complete in this genome]
* Cysteine biosynthesis, serine => cysteine (M00021)
* Assimilatory sulfate reduction, sulfate => H2S (M00176)
